Glycolysis / Gluconeogenesis in an organism or community that the file does not name
Subsystem of 1496.3129.PATRIC.KEGGprot.bhi (csbl/cdifficile_diet_interactions), a genome-scale metabolic model of an organism or community that the file does not name. It holds 28 reactions and 65 genes.
The model file names no subsystems; reactions are grouped by the subsystem or pathway that their identifiers have in BiGG, VMH, KEGG or MetaCyc, so a group may be only a fragment of its pathway.
Gene identifiers with a prefix, such as mfla:GO485_10425, appear to be sequence matches in KEGG and can belong to other species.

- ALPHA-D-GLUCOSE + ATP <=> 6-O-phosphonato-alpha-D-glucopyranose + ADP + H+ in the cytosol. ATP:alpha-D-glucose 6-phosphotransferase (EC 2.7.1.1, 2.7.1.2), encoded by mfla:GO485_10425 or plw:D5F53_09795 or myl:C3E77_01360 or cdf:CD630_24590 or aqt:FN924_15425 or bce:BC0441 or pnr:AT302_01195 or upv:EJN92_03410 or vil:CFK37_10350.
- Protein N-pros-phosphohistidine + ALPHA-D-GLUCOSE <=> Protein histidine + 6-O-phosphonato-alpha-D-glucopyranose in the cytosol. Protein-N(pai)-phosphohistidine:sugar N(pai)-phosphotransferase (EC 2.7.1.69), encoded by cdf:CD630_30300 or cdf:CD630_26670 or pdc:CDIF630_03341 or vta:B1055 or cdf:CD630_30270 or cdf:CD630_25100 or cdc:CD196_2357 or rto:RTO_30100 or cdf:CD630_31030.
- Salicin + Protein N-pros-phosphohistidine <=> Salicin-6P + Protein histidine in the cytosol. Protein-N(pai)-phosphohistidine:sugar N(pai)-phosphotransferase (EC 2.7.1.69), encoded by pdc:CDIF630_03341 or cdf:CD630_30270 or cdc:CD196_2357 or rto:RTO_30100 or cdf:CD630_31030 or sod:Sant_P0089.
- Salicin-6P + H2O <=> Saligenin + beta-D-Glucose 6-phosphate in the cytosol. Salicin 6-phosphate glucohydrolase (EC 3.2.1.86), encoded by cdf:CD630_28820 or pdc:CDIF630_03362 or cdf:CD630_03890 or cdf:CD630_31150 or cdc:CD196_2927 or cdf:CD630_31240 or cdf:CD630_30950 or cdf:CD630_08180 or cdf:CD630_30960.
- beta-D-Glucose + ATP <=> beta-D-Glucose 6-phosphate + ADP + H+ in the cytosol. Glucokinase (EC 2.7.1.1, 2.7.1.2), encoded by mfla:GO485_10425 or plw:D5F53_09795 or myl:C3E77_01360 or cdf:CD630_24590 or aqt:FN924_15425 or bce:BC0441 or pnr:AT302_01195 or upv:EJN92_03410 or vil:CFK37_10350.
- Arbutin-6P + H2O <=> Quinol + beta-D-Glucose 6-phosphate in the cytosol. Arbutin 6-phosphate glucohydrolase (EC 3.2.1.86), encoded by cdf:CD630_28820 or pdc:CDIF630_03362 or cdf:CD630_03890 or cdf:CD630_31150 or cdc:CD196_2927 or cdf:CD630_31240 or cdf:CD630_30950 or cdf:CD630_08180 or cdf:CD630_30960.
- D-glucose-6-phosphate <=> beta-D-Glucose 6-phosphate in the cytosol. Glucose-6-Phosphate Isomerase (EC 5.1.3.15, 5.3.1.9), encoded by cdf:CD630_32850.
- beta-D-Glucose 6-phosphate <=> D-fructose-6-phosphate in the cytosol. Glucose-6-Phosphate Isomerase (EC 5.3.1.9), encoded by cdf:CD630_32850.
- Ursin + Protein N-pros-phosphohistidine <=> Arbutin-6P + Protein histidine in the cytosol. Protein-N(pai)-phosphohistidine:sugar N(pai)-phosphotransferase (EC 2.7.1.69), encoded by pdc:CDIF630_03341 or cdf:CD630_30270 or cdc:CD196_2357 or rto:RTO_30100 or cdf:CD630_31030 or sod:Sant_P0089.
- 6-O-phosphonato-alpha-D-glucopyranose <=> 6-O-phosphonato-beta-D-fructofuranose in the cytosol. RXN-6182 (EC 5.3.1.9), encoded by cdf:CD630_32850.
- ATP + 6-O-phosphonato-beta-D-fructofuranose <=> 1,6-di-O-phosphonato-beta-D-fructofuranose + ADP + H+ in the cytosol. 6-phosphofructokinase (EC 2.7.1.11), encoded by cdf:CD630_33950 or cdf:CD630_31100 or pdc:CDIF630_03359.
- H2O + 1,6-di-O-phosphonato-beta-D-fructofuranose <=> Phosphate + 6-O-phosphonato-beta-D-fructofuranose in the cytosol. D-fructose 1,6-diphosphatase (EC 3.1.3.11), encoded by cdf:CD630_11910.
- 1,6-di-O-phosphonato-beta-D-fructofuranose <=> Glycerone-phosphate + Glyceraldehyde3-phosphate in the cytosol. 1,6-Diphosphofructose aldolase (EC 4.1.2.13), encoded by cdc:CD196_2932 or cdc:CD196_0388.
- Glyceraldehyde3-phosphate <=> Glycerone-phosphate in the cytosol. Triosephosphate Isomerase (EC 5.3.1.1), encoded by cdf:CD630_31720.
- H2O + NADP + Glyceraldehyde3-phosphate <=> NADPH + 2 H+ + 3-Phosphoglycerate in the cytosol. D-glyceraldehyde 3-phosphate:NADP+ oxidoreductase (EC 1.2.1.9), encoded by cdf:CD630_05800.
- ATP + 3-Phosphoglycerate <=> ADP + 1,3-Bisphospho-D-glycerate in the cytosol. 3-PGK (EC 2.7.2.3), encoded by cdf:CD630_31730 or dsd:GD606_04755.
- NAD + Phosphate + Glyceraldehyde3-phosphate <=> 1,3-Bisphospho-D-glycerate + NADH + H+ in the cytosol. 3-phosphoglyceraldehyde dehydrogenase (EC 1.2.1.12, 1.2.1.59), encoded by pdc:CDIF630_01964 or cdf:CD630_31740.
- Glucose-1-phosphate <=> D-glucose-6-phosphate in the cytosol. Phosphoglucomutase (EC 5.4.2.2, 5.4.2.5), encoded by cdf:CD630_27800 or cdf:CD630_15770 or salx:SALLE_v1c03860.
- Ethanol + NAD <=> NADH + H+ + Acetaldehyde in the cytosol. ALCOHOL-DEHYDROG-RXN (EC 1.1.1.1, 1.1.1.71), encoded by phy:AJ81_06075 or cdf:CD630_03340 or pdc:CDIF630_03291 or toc:Toce_0214 or pdc:CDIF630_03250.
- H2O + NAD + Acetaldehyde <=> NADH + Acetate + 2 H+ in the cytosol. Aldehyde Dehydrogenase, Putative (Aldh) (EC 1.2.1.3, 1.2.1.5), encoded by cdf:CD630_22060.
- ATP + CoA + Acetate <=> ADP + Phosphate + Acetyl-CoA in the cytosol. Acetate--Coa Ligase (Adp-Forming) (EC 6.2.1.13), encoded by tgg:A3K92_07265.
- 2 Oxidizedferredoxin + CoA + Pyruvate <=> 2 Reducedferredoxin + CO2 + Acetyl-CoA + H+ in the cytosol. pyruvate synthase (EC 1.2.7.-, 1.2.7.1), encoded by cdf:CD630_01170 or cdf:CD630_21980 or pdc:CDIF630_02431 or pdc:CDIF630_02670 or cdf:CD630_26820 or pdc:CDIF630_02671 or pfu:PF1771 or cdf:CD630_01160.
- Acetyl-CoA + Dihydrolipoamide <=> CoA + S-Acetyldihydrolipoamide in the cytosol. DIHYDLIPACETRANS-RXN (EC 2.3.1.12), encoded by cdf:CD630_00380.
- Oxaloacetate + ITP => CO2 + Phosphoenolpyruvate + IDP in the cytosol. Itp:Oxaloacetate Carboxy-Lyase (Adding Itp; Phosphoenolpyruvate-Forming) (EC 4.1.1.32), encoded by tbm:BK010_04020.
- Oxaloacetate + GTP <=> CO2 + GDP + Phosphoenolpyruvate in the cytosol. Gtp:Oxaloacetate Carboxy-Lyase (Adding Gtp;Phosphoenolpyruvate-Forming) (EC 4.1.1.32), encoded by tbm:BK010_04020.
- 2-Phospho-D-glycerate <=> H2O + Phosphoenolpyruvate in the cytosol. 14-3-2-protein (EC 4.2.1.11), encoded by cdf:CD630_31700.
- Dihydrolipoamide-E + NAD <=> Enzyme N6-(lipoyl)lysine + NADH + H+ in the cytosol. Enzyme N6-(Dihydrolipoyl)Lysine:Nad+ Oxidoreductase; Dihydrolipoyl Dehydrogenase (EC 1.8.1.4), encoded by cdc:CD196_0040 or cdf:CD630_07230.
- D-Glucose <=> beta-D-Glucose in the cytosol. Aldose 1-epimerase (EC 5.1.3.3), encoded by synp:Syn7502_02178.

Genes: cdf:CD630_33950, cdf:CD630_31100, pdc:CDIF630_03359, mfla:GO485_10425, plw:D5F53_09795, myl:C3E77_01360, cdf:CD630_24590, aqt:FN924_15425, bce:BC0441, pnr:AT302_01195, upv:EJN92_03410, vil:CFK37_10350, cdf:CD630_30300, cdf:CD630_26670, pdc:CDIF630_03341, vta:B1055, cdf:CD630_30270, cdf:CD630_25100, cdc:CD196_2357, rto:RTO_30100, cdf:CD630_31030, cdf:CD630_27800, cdf:CD630_15770, salx:SALLE_v1c03860, cdf:CD630_11910, cdc:CD196_2932, cdc:CD196_0388, cdf:CD630_28820, pdc:CDIF630_03362, cdf:CD630_03890, cdf:CD630_31150, cdc:CD196_2927, cdf:CD630_31240, cdf:CD630_30950, cdf:CD630_08180, cdf:CD630_30960, phy:AJ81_06075, cdf:CD630_03340, pdc:CDIF630_03291, toc:Toce_0214, pdc:CDIF630_03250, cdf:CD630_05800, cdf:CD630_01170, cdf:CD630_21980, pdc:CDIF630_02431, pdc:CDIF630_02670, cdf:CD630_26820, pdc:CDIF630_02671, pfu:PF1771, cdf:CD630_01160, sod:Sant_P0089, pdc:CDIF630_01964, cdf:CD630_31740, tgg:A3K92_07265, cdf:CD630_31730, dsd:GD606_04755, tbm:BK010_04020, cdf:CD630_31700, cdc:CD196_0040, cdf:CD630_07230, cdf:CD630_32850, cdf:CD630_31720, cdf:CD630_22060, synp:Syn7502_02178, cdf:CD630_00380